One subsystem of AGORA2 Enterococcus faecium TC 6, a genome-scale metabolic model of Enterococcus faecium TC 6, version 2.01: 25 reactions and 38 genes.

reaction | equation | compartment | EC | gene rule | PMID
arabinose-5-phosphate isomerase | D-ribulose 5-phosphate(2-) <=> D-Arabinose 5-phosphate | cytosol | 5.3.1.13 | EFZG_RS10275 | -
D-Arabinonate hydro-lyase | D-Arabinonate <=> 2-Dehydro-3-deoxy-D-xylonate + H2O | cytosol | - | WP_002299871.1 | -
L-arabinitol:NADP oxidoreductase | L-arabinitol + NADP+ <=> L-arabinose + H+ + NADPH | cytosol | 1.1.1.21 | EFZG_RS12280 | -
L-arabinose isomerase | L-arabinose <=> L-Ribulose | cytosol | 5.3.1.4 | (WP_002297697.1 or EFZG_RS15970) or (EFZG_RS15895 or WP_002287262.1 or EFZG_RS20240 or WP_002318153.1) | -
altronate hydrolase | D-Altronate => 2-Dehydro-3-deoxy-D-gluconate + H2O | cytosol | 4.2.1.7 | WP_002297749.1 | -
2-dehydro-3-deoxygluconokinase | 2-Dehydro-3-deoxy-D-gluconate + ATP => 2-Dehydro-3-deoxy-D-gluconate 6-phosphate + ADP + H+ | cytosol | 2.7.1.178, 2.7.1.45 | EFZG_RS10270 or EFZG_RS12240 | -
2-deoxy-D-gluconate 3-dehydrogenase | 2-Dehydro-3-deoxy-D-gluconate + NAD+ <=> 2,5-Diketo-3-deoxy-D-gluconate + H+ + NADH | cytosol | - | EFZG_RS10280 | -
beta-D-Glucuronoside glucuronosohydrolase | beta-D-Glucuronide + H2O <=> D-glucuronate + alcohol | cytosol | - | EFZG_RS07355 | -
beta-D-glucuronoside glucuronosohydrolase | Luteolin 7-O-[beta-D-glucuronosyl-(1->2)-beta-D-glucuronide]-4-O-beta-D- glucuronide + H2O <=> D-glucuronate + Luteolin 7-O-beta-D-diglucuronide | cytosol | - | EFZG_RS07355 | -
glucuronate isomerase (D-glucuronate) | D-glucuronate <=> D-Fructuronate | cytosol | 5.3.1.12 | EFZG_RS10580 or WP_002317569.1 | -
2-deoxy-D-gluconate 3-dehydrogenase | 2-Deoxy-D-gluconate + NAD+ <=> 3-Dehydro-2-deoxy-D-gluconate + H+ + NADH | cytosol | - | EFZG_RS10280 | -
GDP-L-galactose phosphorylase | phosphate + GDP-L-galactose <=> D-galactopyranose 1-phosphate + GDP + H+ | cytosol | - | E6A31_RS05170 [WP_002298132.1] | -
D-Gluconate:NAD+ 5-oxidoreductase | D-gluconate + NAD+ <=> 5-Dehydro-D-gluconate + H+ + NADH | cytosol | - | WP_002294167.1 | -
D-Galactono-1,4-lactone hydroxyacylhydrolase | gamma-D-Galactonolactone + H2O <=> D-Galactonate + H+ | cytosol | - | pth [WP_002287401.1] | -
ATP:D-galacturonate 1-phosphotransferase | ATP + D-Galacturonate <=> ADP + D-Galacturonate 1-phosphate | cytosol | - | udk [WP_002289751.1] | -
glucuronate isomerase (D-galacturonate) | D-Galacturonate <=> D-Tagaturonate | cytosol | 5.3.1.12 | WP_002317569.1 or EFZG_RS10580 | -
tagaturonate reductase | D-Altronate + NAD+ <=> H+ + NADH + D-Tagaturonate | cytosol | 1.1.1.58 | EFZG_RS10590 | -
L-ribulose-5-phosphate 3-epimerase | L-Ribulose 5-phosphate <=> L-Xylulose 5-phosphate | cytosol | 5.1.3.22, 5.-.-.- | 565666.3.1437_38.peg or 565666.3.181_38.peg | -
L-ribulose-phosphate 4-epimerase | L-Ribulose 5-phosphate <=> D-xylulose 5-phosphate(2-) | cytosol | 5.1.3.4 | EFZG_RS12030 or EFZG_RS15975 or E6A31_RS10670 [WP_002287284.1] | -
Rhamnulokinase | ATP + L-xylulose <=> ADP + H+ + L-Xylulose 1-phosphate | cytosol | 2.7.1.5 | EFZG_RS10235 or WP_002298315.1 | -
Rhamnulose-1-phosphate aldolase (xylulose-1-phosphate) | L-Xylulose 1-phosphate => Dihydroxyacetone phosphate + glycolaldehyde | cytosol | 4.1.2.19 | EFZG_RS11505 | -
UDP galactose:undecaprenyl-phosphate galactose phosphotransferase | Undecaprenyl phosphate + UDP-D-galactose(2-) <=> alpha-D-Galactosyl-diphosphoundecaprenol + UMP | cytosol | - | EFZG_RS16345 or EFZG_RS18310 | -
UDP-L-arabinose 4-epimerase | UDP-L-arabinose <=> UDP-alpha-D-xylose(2-) | cytosol | - | WP_002289253.1 | -
UDPglucoseNAD+ oxidoreductase | H2O + 2 NAD+ + UDPglucose <=> 3 H+ + 2 NADH + UDP-D-glucuronate | cytosol | 1.1.1.22 | WP_002305610.1 or EFZG_RS16340 | -
xylose isomerase | aldehydo-D-xylose <=> D-xylulose | cytosol | 5.3.1.5 | (EFZG_RS20400 or WP_002299156.1) or (EFZG_RS10870 or E6A31_RS08105 [WP_002288574.1]) | -

Subsystem: Pentose and glucuronate interconversions